Aminosugar metabolism in Gordonia terrae NBRC 100016
Subsystem of AGORA 1.03 Gordonia terrae NBRC 100016, a genome-scale metabolic model of Gordonia terrae NBRC 100016. It holds 8 reactions and 13 genes.

reaction | equation | compartment | EC | gene rule | PMID
Hexosaminidase | N,N-diacetylchitobiose + Water <-> 2 N-acetyl-D-glucosamine | cytosol | 3.2.1.52 | g.241256.CDS.4164 | -
N-acetylmannosamine 6-phosphate epimerase | N-acetyl-D-mannosamine 6-phosphate(2-) <-> N-acetyl-D-glucosamine 6-phosphate(2-) | cytosol | 5.1.3.9 | g.241256.CDS.77 or g.241256.CDS.995 or g.241256.CDS.1555 | -
Glutamine-Fructose-6-Phosphate Transaminase | D-Fructose 6-phosphate + L-glutamine -> D-Glucosamine 6-phosphate + L-glutamate(1-) | cytosol | 2.6.1.16 | g.241256.CDS.900 | -
UDP-N-Acetylglucosamine Diphosphorylase | N-Acetyl-D-glucosamine 1-phosphate + proton + UTP -> Diphosphate + UDP-N-acetyl-alpha-D-glucosamine(2-) | cytosol | 2.7.7.23 | (g.241256.CDS.24 and g.241256.CDS.24) or (g.241256.CDS.244 or g.241256.CDS.1322) | -
UDP-N-Acetylglucosamine 4-Epimerase | UDP-N-acetyl-alpha-D-glucosamine(2-) <-> UDP-N-acetyl-D-galactosamine(2-) | cytosol | 5.1.3.2, 5.1.3.7 | g.241256.CDS.1977 or g.241256.CDS.2228 or g.241256.CDS.3710 | -
UDP-N-acetylglucosamine acyltransferase | (R)-3-Hydroxytetradecanoyl-[acyl-carrier protein] + UDP-N-acetyl-alpha-D-glucosamine(2-) <-> acyl carrier protein + UDP-3-O-(3-hydroxytetradecanoyl)-N-acetylglucosamine | cytosol | 2.3.1.129 | unknown gene | -
UDP-N-acetylglucosamine 1-carboxyvinyltransferase (EC 2.5.1.7) | Phosphoenolpyruvate + UDP-N-acetyl-alpha-D-glucosamine(2-) <-> hydrogenphosphate + UDP-N-acetyl-3-O-(1-carboxyvinyl)-D-glucosamine | cytosol | 2.5.1.7 | g.241256.CDS.2954 | -
UDPgalactopyranose mutase | UDP-D-galactose(2-) -> UDP-D-galacto-1,4-furanose | cytosol | 5.4.99.9 | g.241256.CDS.2863 | -

Genes: g.241256.CDS.4164, g.241256.CDS.77, g.241256.CDS.995, g.241256.CDS.1555, g.241256.CDS.900, g.241256.CDS.1977, g.241256.CDS.2228, g.241256.CDS.3710, g.241256.CDS.2954, g.241256.CDS.24, g.241256.CDS.244, g.241256.CDS.1322, g.241256.CDS.2863